One subsystem of SRR9219865.asm1 (Gibbons-Lab/2021_microbiome_course_data), a genome-scale metabolic model of an organism or community that the file does not name: 3 reactions and 4 genes.
The model file names no subsystems; reactions are grouped by the subsystem or pathway that their identifiers have in BiGG, VMH, KEGG or MetaCyc, so a group may be only a fragment of its pathway.

- ATP + Glycine + 5-Phospho-beta-D-ribosylamine <-> ADP + N1-(5-Phospho-D-ribosyl)glycinamide + H+ + Phosphate in the cytosol. Phosphoribosylamine---glycine ligase (EC 6.3.4.13), encoded by k141_967_27. KEGG R04144; MetaNetX MNXR103139.
- ATP + 2-(Formamido)-N1-(5-phospho-D-ribosyl)acetamidine -> ADP + 5-amino-1-(5-phospho-D-ribosyl)imidazole + Phosphate + H+ in the cytosol. Phosphoribosylformylglycinamidine cyclo-ligase (EC 6.3.3.1), encoded by k141_807_42. Rhea 23032, 23033; MetaNetX MNXR138720.
- 5-amino-1-(5-phospho-D-ribosyl)imidazole + ATP + CO2 + H2O -> 5-amino-1-(5-phospho-D-ribosyl)imidazole-4-carboxylate + ADP + 2 H+ + Phosphate in the cytosol. Phosphoribosylaminoimidazole carboxylase  ATP dependent, encoded by k141_610_10 and k141_610_11. MetaNetX MNXR95643.

Genes: k141_610_10, k141_610_11, k141_967_27, k141_807_42

Subsystem: Purine metabolism (De novo)